One subsystem of AGORA2 Bacillus cereus BAG1X2 2, a genome-scale metabolic model of Bacillus cereus BAG1X2 2, version 2.01: 5 reactions and 21 genes.

1. Cystathionine Gamma-Lyase, EC 4.4.1.1
   Water + selenomethionine <-> 2-Oxobutanoate + Methaneselenol + Ammonium  (cytosol)
   Genes: 1053174.3.1165.peg

2. Se-Adenosylselenohomocysteine Hydrolase, EC 3.3.1.1
   Water + Se-Adenosylselenohomocysteine -> Adenosine + Selenohomocysteine  (cytosol)
   Genes: ICK_RS06345 or WP_016082214.1 or ICK_RS02005 or ICK_RS12800 or WP_016081173.1 or ICK_RS12795 or ICK_RS25610 or ICK_RS19495 or WP_000816771.1 or WP_016080279.1 or WP_016081716.1 or WP_016083727.1 or WP_016082358.1

3. Selanocystathionine Beta-Synthase, EC 4.2.1.22
   Selenohomocysteine + L-serine -> Water + Selenocystathionine  (cytosol)
   Genes: ICK_RS05790

4. Selenophosphate Synthase, EC 2.7.9.3
   ATP + Water + Selenide -> AMP + hydrogenphosphate + Selenophosphate  (cytosol)
   Genes: WP_016082227.1

5. selenocysteine synthase, EC 2.9.1.1
   Selenophosphate + L-Seryl-tRNA(Sec) -> proton + hydrogenphosphate + L-Selenocysteinyl-tRNA(Sec)  (cytosol)
   Genes: WP_043315358.1 or WP_016081341.1 or WP_000976874.1 or ICK_RS09525 or ICK_RS01930

Subsystem: Selenoamino acid metabolism